Exchange and demand reactions in Propionibacterium acnes KPA171202
Subsystem of EMBL GEMs Propionibacterium acnes KPA171202, a genome-scale metabolic model of Propionibacterium acnes KPA171202. It holds 154 reactions.

Boundary reactions, extracellular space, both ways: (S)-Propane-1,2-diol; D-Glucose; H2O; 2',3'-Cyclic AMP; 2',3'-Cyclic CMP; 2',3'-Cyclic GMP; 2',3'-Cyclic UMP; H+; 2 Hydroxymethyl phenol; L-Leucine; 3'-AMP; 3'-cmp; 3'-GMP; 3-Methylbutanoic acid; 3-Oxoadipate; 3'-UMP; L-Alanine; Chloride; L-alanine-D-glutamate-meso-2,6-diaminoheptanedioate-D-alanine; L-Arabinose; 4-Aminobutanoate; Acetoacetate; Acetaldehyde; N-Acetyl-D-glucosamine; Acetate; Choline; N-Acetylneuraminate; Phosphate; Adenosine; Inosine; Ammonium; Adenine; 2-Oxoglutarate; D-Alanyl-D-alanine; L-Asparagine; L-Cysteine; D-Alanine; L-Glutamine; Glycine; L-Serine; L-Threonine; L-Arginine; Cys-Gly; Maltose; Maltotriose; Amylose (n=300 repeat units, alpha-1,4-glc); N-Acetyl-D-glucosamine(anhydrous)N-Acetylmuramic acid; D Arabinose; Fe3+; Arbutin; L-Lysine; L-Ascorbate; L-Phenylalanine; Potassium; L-Proline; Beta-Alanine; Cellobiose; Methanol; Alpha Methyl D glucoside; Beta Methylglucoside; Butyrate (n-C4:0); Benzoate; Calcium; Cellulose (n=6 repeating units); Citrate; Magnesium; Mn2+; Co2+; Zinc; Formate; Cold adapted KDO(2)-lipid (A); CO2; L-Carnitine; Cytosine; Cu2+; O2; L-Glutamate; Cytidine; Deoxyadenosine; Decanoate (n-C10:0); D-Lactate; Deoxyribose; D-Serine; D-Galacturonate; Ethanol; H2; Fe2+; Folate; D-Fructose; Glycerophosphoglycerol; D-Galactose; Beta D-Galactose; L-Galactonate; Galactitol; D-Glucosamine; D-Glucuronate; Glycerol 3-phosphate; D-Glyceraldehyde; Glycine betaine; Glycolate; Glycogen (n=1500 repeat units) (glc alpha 1,4/6 glc); Glycerol; Guanosine; Guanine; Hydrogen sulfide; Protoheme; L-Histidine; 4-Hydroxyphenylacetate; Hydroquinone; Hypoxanthine; Isobutyrate; L-Isoleucine; Myo-Inositol; Lactose; L-Lactate; D-Mannose; Mannotetraose; Melibiose; L-Methionine; Undecaprenyl-diphospho-N-acetylmuramoyl-(N-acetylglucosamine)-L-ala-D-glu-meso-2,6-diaminopimeloyl-D-ala-D-ala; Nitrous oxide; NMN; Nitrite; Nitrate; Nitric oxide; Uridine; Octanoate (n-C8:0); Phthiocerol dimycocerosate A (Mtb); Propionate (n-C3:0); L-Prolinylglycine; Pyruvate; Sulfate; L-Tryptophan; L-Tyrosine; L-Valine; Spermidine; Urea; D-Ribose; Salicin; D-Sorbitol; Sulfite; Sulfur; Sucrose; Toluene; Thiosulfate; Tetradecenoate (n-C14:1); Uracil; Xanthosine; D-Xylose.

Boundary reactions, cytosol, leaves the system: 4-Hydroxy-benzyl alcohol; 5'-deoxyribose; Lipoate (protein bound); (2R,4S)-2-methyl-2,3,3,4-tetrahydroxytetrahydrofuran; Siroheme.